Diacylglycerol O-acyltransferase 2-like protein 6 (gene DGAT2L6, UniProt Q6ZPD8, HMDBP07280); also called Diacylglycerol O-acyltransferase candidate 3, hDC3 (part 1 of 2)

Organism: Homo sapiens
Type: enzyme
EC: 2.3.1.-
Location: Endoplasmic reticulum membrane; Multi-pass membrane protein
General function: Involved in transferase activity, transferring acyl groups other than amino-acyl groups
Specific function: Probable acyltransferase uses fatty acyl-CoA as substrate. Has no wax synthase activity to produce wax esters
Domains: DAGAT (PF03982)

Associated metabolites:
DG(14:0/14:0/0:0); DG(14:0/14:1(9Z)/0:0); DG(14:0/15:0/0:0); DG(14:0/16:0/0:0); DG(14:0/16:1(9Z)/0:0); DG(14:0/18:0/0:0); DG(14:0/18:1(11Z)/0:0); DG(14:0/18:1(9Z)/0:0); DG(14:0/18:2(9Z,12Z)/0:0); DG(14:0/18:3(6Z,9Z,12Z)/0:0); DG(14:0/18:3(9Z,12Z,15Z)/0:0); DG(14:0/18:4(6Z,9Z,12Z,15Z)/0:0); DG(14:0/20:0/0:0); DG(14:0/20:1(11Z)/0:0); DG(14:0/20:2(11Z,14Z)/0:0); DG(14:0/20:3(5Z,8Z,11Z)/0:0); DG(14:0/20:3(8Z,11Z,14Z)/0:0); DG(14:0/20:4(5Z,8Z,11Z,14Z)/0:0); DG(14:0/20:4(8Z,11Z,14Z,17Z)/0:0); DG(14:0/20:5(5Z,8Z,11Z,14Z,17Z)/0:0); DG(14:0/22:0/0:0); DG(14:0/22:1(13Z)/0:0); DG(14:0/22:2(13Z,16Z)/0:0); DG(14:0/22:4(7Z,10Z,13Z,16Z)/0:0); DG(14:0/22:5(4Z,7Z,10Z,13Z,16Z)/0:0); DG(14:0/22:5(7Z,10Z,13Z,16Z,19Z)/0:0); DG(14:0/22:6(4Z,7Z,10Z,13Z,16Z,19Z)/0:0); DG(14:0/24:0/0:0); DG(14:0/24:1(15Z)/0:0); DG(14:1(9Z)/14:0/0:0); DG(14:1(9Z)/14:1(9Z)/0:0); DG(14:1(9Z)/15:0/0:0); DG(14:1(9Z)/16:0/0:0); DG(14:1(9Z)/16:1(9Z)/0:0); DG(14:1(9Z)/18:0/0:0); DG(14:1(9Z)/18:1(11Z)/0:0); DG(14:1(9Z)/18:1(9Z)/0:0); DG(14:1(9Z)/18:2(9Z,12Z)/0:0); DG(14:1(9Z)/18:3(6Z,9Z,12Z)/0:0); DG(14:1(9Z)/18:3(9Z,12Z,15Z)/0:0); DG(14:1(9Z)/18:4(6Z,9Z,12Z,15Z)/0:0); DG(14:1(9Z)/20:0/0:0); DG(14:1(9Z)/20:1(11Z)/0:0); DG(14:1(9Z)/20:2(11Z,14Z)/0:0); DG(14:1(9Z)/20:3(5Z,8Z,11Z)/0:0); DG(14:1(9Z)/20:3(8Z,11Z,14Z)/0:0); DG(14:1(9Z)/20:4(5Z,8Z,11Z,14Z)/0:0); DG(14:1(9Z)/20:4(8Z,11Z,14Z,17Z)/0:0); DG(14:1(9Z)/20:5(5Z,8Z,11Z,14Z,17Z)/0:0); DG(14:1(9Z)/22:0/0:0); DG(14:1(9Z)/22:1(13Z)/0:0); DG(14:1(9Z)/22:2(13Z,16Z)/0:0); DG(14:1(9Z)/22:4(7Z,10Z,13Z,16Z)/0:0); DG(14:1(9Z)/22:5(4Z,7Z,10Z,13Z,16Z)/0:0); DG(14:1(9Z)/22:5(7Z,10Z,13Z,16Z,19Z)/0:0); DG(14:1(9Z)/22:6(4Z,7Z,10Z,13Z,16Z,19Z)/0:0); DG(14:1(9Z)/24:0/0:0); DG(14:1(9Z)/24:1(15Z)/0:0); DG(15:0/14:0/0:0); DG(15:0/14:1(9Z)/0:0); DG(15:0/15:0/0:0); DG(15:0/16:0/0:0); DG(15:0/16:1(9Z)/0:0); DG(15:0/18:0/0:0); DG(15:0/18:1(11Z)/0:0); DG(15:0/18:1(9Z)/0:0); DG(15:0/18:2(9Z,12Z)/0:0); DG(15:0/18:3(6Z,9Z,12Z)/0:0); DG(15:0/18:3(9Z,12Z,15Z)/0:0); DG(15:0/18:4(6Z,9Z,12Z,15Z)/0:0); DG(15:0/20:0/0:0); DG(15:0/20:1(11Z)/0:0); DG(15:0/20:2(11Z,14Z)/0:0); DG(15:0/20:3(5Z,8Z,11Z)/0:0); DG(15:0/20:3(8Z,11Z,14Z)/0:0); DG(15:0/20:4(5Z,8Z,11Z,14Z)/0:0); DG(15:0/20:4(8Z,11Z,14Z,17Z)/0:0); DG(15:0/20:5(5Z,8Z,11Z,14Z,17Z)/0:0); DG(15:0/22:0/0:0); DG(15:0/22:1(13Z)/0:0); DG(15:0/22:2(13Z,16Z)/0:0); DG(15:0/22:4(7Z,10Z,13Z,16Z)/0:0); DG(15:0/22:5(4Z,7Z,10Z,13Z,16Z)/0:0); DG(15:0/22:5(7Z,10Z,13Z,16Z,19Z)/0:0); DG(15:0/22:6(4Z,7Z,10Z,13Z,16Z,19Z)/0:0); DG(15:0/24:0/0:0); DG(15:0/24:1(15Z)/0:0); DG(16:0/14:0/0:0); DG(16:0/14:1(9Z)/0:0); DG(16:0/15:0/0:0); DG(16:0/16:0/0:0); DG(16:0/16:1(9Z)/0:0); DG(16:0/18:0/0:0); DG(16:0/18:1(11Z)/0:0); DG(16:0/18:1(9Z)/0:0); DG(16:0/18:2(9Z,12Z)/0:0); DG(16:0/18:3(6Z,9Z,12Z)/0:0); DG(16:0/18:3(9Z,12Z,15Z)/0:0); DG(16:0/18:4(6Z,9Z,12Z,15Z)/0:0); DG(16:0/20:0/0:0); DG(16:0/20:1(11Z)/0:0); DG(16:0/20:2(11Z,14Z)/0:0); DG(16:0/20:3(5Z,8Z,11Z)/0:0); DG(16:0/20:3(8Z,11Z,14Z)/0:0); DG(16:0/20:4(5Z,8Z,11Z,14Z)/0:0); DG(16:0/20:4(8Z,11Z,14Z,17Z)/0:0); DG(16:0/20:5(5Z,8Z,11Z,14Z,17Z)/0:0); DG(16:0/22:0/0:0); DG(16:0/22:1(13Z)/0:0); DG(16:0/22:2(13Z,16Z)/0:0); DG(16:0/22:4(7Z,10Z,13Z,16Z)/0:0); DG(16:0/22:5(4Z,7Z,10Z,13Z,16Z)/0:0); DG(16:0/22:5(7Z,10Z,13Z,16Z,19Z)/0:0); DG(16:0/22:6(4Z,7Z,10Z,13Z,16Z,19Z)/0:0); DG(16:0/24:0/0:0); DG(16:0/24:1(15Z)/0:0); DG(16:1(9Z)/14:0/0:0); DG(16:1(9Z)/14:1(9Z)/0:0); DG(16:1(9Z)/15:0/0:0); DG(16:1(9Z)/16:0/0:0); DG(16:1(9Z)/16:1(9Z)/0:0); DG(16:1(9Z)/18:0/0:0); DG(16:1(9Z)/18:1(11Z)/0:0); DG(16:1(9Z)/18:1(9Z)/0:0); DG(16:1(9Z)/18:2(9Z,12Z)/0:0); DG(16:1(9Z)/18:3(6Z,9Z,12Z)/0:0); DG(16:1(9Z)/18:3(9Z,12Z,15Z)/0:0); DG(16:1(9Z)/18:4(6Z,9Z,12Z,15Z)/0:0); DG(16:1(9Z)/20:0/0:0); DG(16:1(9Z)/20:1(11Z)/0:0); DG(16:1(9Z)/20:2(11Z,14Z)/0:0); DG(16:1(9Z)/20:3(5Z,8Z,11Z)/0:0); DG(16:1(9Z)/20:3(8Z,11Z,14Z)/0:0); DG(16:1(9Z)/20:4(5Z,8Z,11Z,14Z)/0:0); DG(16:1(9Z)/20:4(8Z,11Z,14Z,17Z)/0:0); DG(16:1(9Z)/20:5(5Z,8Z,11Z,14Z,17Z)/0:0); DG(16:1(9Z)/22:0/0:0); DG(16:1(9Z)/22:1(13Z)/0:0); DG(16:1(9Z)/22:2(13Z,16Z)/0:0); DG(16:1(9Z)/22:4(7Z,10Z,13Z,16Z)/0:0); DG(16:1(9Z)/22:5(4Z,7Z,10Z,13Z,16Z)/0:0); DG(16:1(9Z)/22:5(7Z,10Z,13Z,16Z,19Z)/0:0); DG(16:1(9Z)/22:6(4Z,7Z,10Z,13Z,16Z,19Z)/0:0); DG(16:1(9Z)/24:0/0:0); DG(16:1(9Z)/24:1(15Z)/0:0); DG(18:0/14:0/0:0); DG(18:0/14:1(9Z)/0:0); DG(18:0/15:0/0:0); DG(18:0/16:0/0:0); DG(18:0/16:1(9Z)/0:0); DG(18:0/18:0/0:0); DG(18:0/18:1(11Z)/0:0); DG(18:0/18:1(9Z)/0:0); DG(18:0/18:2(9Z,12Z)/0:0); DG(18:0/18:3(6Z,9Z,12Z)/0:0); DG(18:0/18:3(9Z,12Z,15Z)/0:0); DG(18:0/18:4(6Z,9Z,12Z,15Z)/0:0); DG(18:0/20:0/0:0); DG(18:0/20:1(11Z)/0:0); DG(18:0/20:2(11Z,14Z)/0:0); DG(18:0/20:3(5Z,8Z,11Z)/0:0); DG(18:0/20:3(8Z,11Z,14Z)/0:0); DG(18:0/20:4(5Z,8Z,11Z,14Z)/0:0); DG(18:0/20:4(8Z,11Z,14Z,17Z)/0:0); DG(18:0/20:5(5Z,8Z,11Z,14Z,17Z)/0:0); DG(18:0/22:0/0:0); DG(18:0/22:1(13Z)/0:0); DG(18:0/22:2(13Z,16Z)/0:0); DG(18:0/22:4(7Z,10Z,13Z,16Z)/0:0); DG(18:0/22:5(4Z,7Z,10Z,13Z,16Z)/0:0); DG(18:0/22:5(7Z,10Z,13Z,16Z,19Z)/0:0); DG(18:0/22:6(4Z,7Z,10Z,13Z,16Z,19Z)/0:0); DG(18:0/24:0/0:0); DG(18:0/24:1(15Z)/0:0); DG(18:1(11Z)/14:0/0:0); DG(18:1(11Z)/14:1(9Z)/0:0); DG(18:1(11Z)/15:0/0:0); DG(18:1(11Z)/16:0/0:0); DG(18:1(11Z)/16:1(9Z)/0:0); DG(18:1(11Z)/18:0/0:0); DG(18:1(11Z)/18:1(11Z)/0:0); DG(18:1(11Z)/18:1(9Z)/0:0); DG(18:1(11Z)/18:2(9Z,12Z)/0:0); DG(18:1(11Z)/18:3(6Z,9Z,12Z)/0:0); DG(18:1(11Z)/18:3(9Z,12Z,15Z)/0:0); DG(18:1(11Z)/18:4(6Z,9Z,12Z,15Z)/0:0); DG(18:1(11Z)/20:0/0:0); DG(18:1(11Z)/20:1(11Z)/0:0); DG(18:1(11Z)/20:2(11Z,14Z)/0:0); DG(18:1(11Z)/20:3(5Z,8Z,11Z)/0:0); DG(18:1(11Z)/20:3(8Z,11Z,14Z)/0:0); DG(18:1(11Z)/20:4(5Z,8Z,11Z,14Z)/0:0); DG(18:1(11Z)/20:4(8Z,11Z,14Z,17Z)/0:0); DG(18:1(11Z)/20:5(5Z,8Z,11Z,14Z,17Z)/0:0); DG(18:1(11Z)/22:0/0:0); DG(18:1(11Z)/22:1(13Z)/0:0); DG(18:1(11Z)/22:2(13Z,16Z)/0:0); DG(18:1(11Z)/22:4(7Z,10Z,13Z,16Z)/0:0); DG(18:1(11Z)/22:5(4Z,7Z,10Z,13Z,16Z)/0:0); DG(18:1(11Z)/22:5(7Z,10Z,13Z,16Z,19Z)/0:0); DG(18:1(11Z)/22:6(4Z,7Z,10Z,13Z,16Z,19Z)/0:0); DG(18:1(11Z)/24:0/0:0); DG(18:1(11Z)/24:1(15Z)/0:0); DG(18:1(9Z)/14:0/0:0); DG(18:1(9Z)/14:1(9Z)/0:0); DG(18:1(9Z)/15:0/0:0); DG(18:1(9Z)/16:0/0:0); DG(18:1(9Z)/16:1(9Z)/0:0); DG(18:1(9Z)/18:0/0:0); DG(18:1(9Z)/18:1(11Z)/0:0); DG(18:1(9Z)/18:1(9Z)/0:0); DG(18:1(9Z)/18:2(9Z,12Z)/0:0); DG(18:1(9Z)/18:3(6Z,9Z,12Z)/0:0); DG(18:1(9Z)/18:3(9Z,12Z,15Z)/0:0); DG(18:1(9Z)/18:4(6Z,9Z,12Z,15Z)/0:0); DG(18:1(9Z)/20:0/0:0); DG(18:1(9Z)/20:1(11Z)/0:0); DG(18:1(9Z)/20:2(11Z,14Z)/0:0); DG(18:1(9Z)/20:3(5Z,8Z,11Z)/0:0); DG(18:1(9Z)/20:3(8Z,11Z,14Z)/0:0); DG(18:1(9Z)/20:4(5Z,8Z,11Z,14Z)/0:0); DG(18:1(9Z)/20:4(8Z,11Z,14Z,17Z)/0:0); DG(18:1(9Z)/20:5(5Z,8Z,11Z,14Z,17Z)/0:0); DG(18:1(9Z)/22:0/0:0); DG(18:1(9Z)/22:1(13Z)/0:0); DG(18:1(9Z)/22:2(13Z,16Z)/0:0); DG(18:1(9Z)/22:4(7Z,10Z,13Z,16Z)/0:0); DG(18:1(9Z)/22:5(4Z,7Z,10Z,13Z,16Z)/0:0); DG(18:1(9Z)/22:5(7Z,10Z,13Z,16Z,19Z)/0:0); DG(18:1(9Z)/22:6(4Z,7Z,10Z,13Z,16Z,19Z)/0:0); DG(18:1(9Z)/24:0/0:0); DG(18:1(9Z)/24:1(15Z)/0:0); DG(18:2(9Z,12Z)/14:0/0:0); DG(18:2(9Z,12Z)/14:1(9Z)/0:0); DG(18:2(9Z,12Z)/15:0/0:0); DG(18:2(9Z,12Z)/16:0/0:0); DG(18:2(9Z,12Z)/16:1(9Z)/0:0); DG(18:2(9Z,12Z)/18:0/0:0); DG(18:2(9Z,12Z)/18:1(11Z)/0:0); DG(18:2(9Z,12Z)/18:1(9Z)/0:0); DG(18:2(9Z,12Z)/18:2(9Z,12Z)/0:0); DG(18:2(9Z,12Z)/18:3(6Z,9Z,12Z)/0:0); DG(18:2(9Z,12Z)/18:3(9Z,12Z,15Z)/0:0); DG(18:2(9Z,12Z)/18:4(6Z,9Z,12Z,15Z)/0:0); DG(18:2(9Z,12Z)/20:0/0:0); DG(18:2(9Z,12Z)/20:1(11Z)/0:0); DG(18:2(9Z,12Z)/20:2(11Z,14Z)/0:0); DG(18:2(9Z,12Z)/20:3(5Z,8Z,11Z)/0:0); DG(18:2(9Z,12Z)/20:3(8Z,11Z,14Z)/0:0); DG(18:2(9Z,12Z)/20:4(5Z,8Z,11Z,14Z)/0:0); DG(18:2(9Z,12Z)/20:4(8Z,11Z,14Z,17Z)/0:0); DG(18:2(9Z,12Z)/20:5(5Z,8Z,11Z,14Z,17Z)/0:0); DG(18:2(9Z,12Z)/22:0/0:0); DG(18:2(9Z,12Z)/22:1(13Z)/0:0); DG(18:2(9Z,12Z)/22:2(13Z,16Z)/0:0); DG(18:2(9Z,12Z)/22:4(7Z,10Z,13Z,16Z)/0:0); DG(18:2(9Z,12Z)/22:5(4Z,7Z,10Z,13Z,16Z)/0:0); DG(18:2(9Z,12Z)/22:5(7Z,10Z,13Z,16Z,19Z)/0:0); DG(18:2(9Z,12Z)/22:6(4Z,7Z,10Z,13Z,16Z,19Z)/0:0); DG(18:2(9Z,12Z)/24:0/0:0); DG(18:2(9Z,12Z)/24:1(15Z)/0:0); DG(18:3(6Z,9Z,12Z)/14:0/0:0); DG(18:3(6Z,9Z,12Z)/14:1(9Z)/0:0); DG(18:3(6Z,9Z,12Z)/15:0/0:0); DG(18:3(6Z,9Z,12Z)/16:0/0:0); DG(18:3(6Z,9Z,12Z)/16:1(9Z)/0:0); DG(18:3(6Z,9Z,12Z)/18:0/0:0); DG(18:3(6Z,9Z,12Z)/18:1(11Z)/0:0); DG(18:3(6Z,9Z,12Z)/18:1(9Z)/0:0); DG(18:3(6Z,9Z,12Z)/18:2(9Z,12Z)/0:0); DG(18:3(6Z,9Z,12Z)/18:3(6Z,9Z,12Z)/0:0); DG(18:3(6Z,9Z,12Z)/18:3(9Z,12Z,15Z)/0:0); DG(18:3(6Z,9Z,12Z)/18:4(6Z,9Z,12Z,15Z)/0:0); DG(18:3(6Z,9Z,12Z)/20:0/0:0); DG(18:3(6Z,9Z,12Z)/20:1(11Z)/0:0); DG(18:3(6Z,9Z,12Z)/20:2(11Z,14Z)/0:0); DG(18:3(6Z,9Z,12Z)/20:3(5Z,8Z,11Z)/0:0); DG(18:3(6Z,9Z,12Z)/20:3(8Z,11Z,14Z)/0:0); DG(18:3(6Z,9Z,12Z)/20:4(5Z,8Z,11Z,14Z)/0:0); DG(18:3(6Z,9Z,12Z)/20:4(8Z,11Z,14Z,17Z)/0:0); DG(18:3(6Z,9Z,12Z)/20:5(5Z,8Z,11Z,14Z,17Z)/0:0); DG(18:3(6Z,9Z,12Z)/22:0/0:0); DG(18:3(6Z,9Z,12Z)/22:1(13Z)/0:0); DG(18:3(6Z,9Z,12Z)/22:2(13Z,16Z)/0:0); DG(18:3(6Z,9Z,12Z)/22:4(7Z,10Z,13Z,16Z)/0:0); DG(18:3(6Z,9Z,12Z)/22:5(4Z,7Z,10Z,13Z,16Z)/0:0); DG(18:3(6Z,9Z,12Z)/22:5(7Z,10Z,13Z,16Z,19Z)/0:0); DG(18:3(6Z,9Z,12Z)/22:6(4Z,7Z,10Z,13Z,16Z,19Z)/0:0); DG(18:3(6Z,9Z,12Z)/24:0/0:0); DG(18:3(6Z,9Z,12Z)/24:1(15Z)/0:0); DG(18:3(9Z,12Z,15Z)/14:0/0:0); DG(18:3(9Z,12Z,15Z)/14:1(9Z)/0:0); DG(18:3(9Z,12Z,15Z)/15:0/0:0); DG(18:3(9Z,12Z,15Z)/16:0/0:0); DG(18:3(9Z,12Z,15Z)/16:1(9Z)/0:0); DG(18:3(9Z,12Z,15Z)/18:0/0:0); DG(18:3(9Z,12Z,15Z)/18:1(11Z)/0:0); DG(18:3(9Z,12Z,15Z)/18:1(9Z)/0:0); DG(18:3(9Z,12Z,15Z)/18:2(9Z,12Z)/0:0); DG(18:3(9Z,12Z,15Z)/18:3(6Z,9Z,12Z)/0:0); DG(18:3(9Z,12Z,15Z)/18:3(9Z,12Z,15Z)/0:0); DG(18:3(9Z,12Z,15Z)/18:4(6Z,9Z,12Z,15Z)/0:0); DG(18:3(9Z,12Z,15Z)/20:0/0:0); DG(18:3(9Z,12Z,15Z)/20:1(11Z)/0:0); DG(18:3(9Z,12Z,15Z)/20:2(11Z,14Z)/0:0); DG(18:3(9Z,12Z,15Z)/20:3(5Z,8Z,11Z)/0:0); DG(18:3(9Z,12Z,15Z)/20:3(8Z,11Z,14Z)/0:0); DG(18:3(9Z,12Z,15Z)/20:4(5Z,8Z,11Z,14Z)/0:0); DG(18:3(9Z,12Z,15Z)/20:4(8Z,11Z,14Z,17Z)/0:0); DG(18:3(9Z,12Z,15Z)/20:5(5Z,8Z,11Z,14Z,17Z)/0:0); DG(18:3(9Z,12Z,15Z)/22:0/0:0); DG(18:3(9Z,12Z,15Z)/22:1(13Z)/0:0); DG(18:3(9Z,12Z,15Z)/22:2(13Z,16Z)/0:0); DG(18:3(9Z,12Z,15Z)/22:4(7Z,10Z,13Z,16Z)/0:0); DG(18:3(9Z,12Z,15Z)/22:5(4Z,7Z,10Z,13Z,16Z)/0:0); DG(18:3(9Z,12Z,15Z)/22:5(7Z,10Z,13Z,16Z,19Z)/0:0); DG(18:3(9Z,12Z,15Z)/22:6(4Z,7Z,10Z,13Z,16Z,19Z)/0:0); DG(18:3(9Z,12Z,15Z)/24:0/0:0); DG(18:3(9Z,12Z,15Z)/24:1(15Z)/0:0); DG(18:4(6Z,9Z,12Z,15Z)/14:0/0:0); DG(18:4(6Z,9Z,12Z,15Z)/14:1(9Z)/0:0); DG(18:4(6Z,9Z,12Z,15Z)/15:0/0:0); DG(18:4(6Z,9Z,12Z,15Z)/16:0/0:0); DG(18:4(6Z,9Z,12Z,15Z)/16:1(9Z)/0:0); DG(18:4(6Z,9Z,12Z,15Z)/18:0/0:0); DG(18:4(6Z,9Z,12Z,15Z)/18:1(11Z)/0:0); DG(18:4(6Z,9Z,12Z,15Z)/18:1(9Z)/0:0); DG(18:4(6Z,9Z,12Z,15Z)/18:2(9Z,12Z)/0:0); DG(18:4(6Z,9Z,12Z,15Z)/18:3(6Z,9Z,12Z)/0:0); DG(18:4(6Z,9Z,12Z,15Z)/18:3(9Z,12Z,15Z)/0:0); DG(18:4(6Z,9Z,12Z,15Z)/18:4(6Z,9Z,12Z,15Z)/0:0); DG(18:4(6Z,9Z,12Z,15Z)/20:0/0:0); DG(18:4(6Z,9Z,12Z,15Z)/20:1(11Z)/0:0); DG(18:4(6Z,9Z,12Z,15Z)/20:2(11Z,14Z)/0:0); DG(18:4(6Z,9Z,12Z,15Z)/20:3(5Z,8Z,11Z)/0:0); DG(18:4(6Z,9Z,12Z,15Z)/20:3(8Z,11Z,14Z)/0:0); DG(18:4(6Z,9Z,12Z,15Z)/20:4(5Z,8Z,11Z,14Z)/0:0); DG(18:4(6Z,9Z,12Z,15Z)/20:4(8Z,11Z,14Z,17Z)/0:0); DG(18:4(6Z,9Z,12Z,15Z)/20:5(5Z,8Z,11Z,14Z,17Z)/0:0); DG(18:4(6Z,9Z,12Z,15Z)/22:0/0:0); DG(18:4(6Z,9Z,12Z,15Z)/22:1(13Z)/0:0); DG(18:4(6Z,9Z,12Z,15Z)/22:2(13Z,16Z)/0:0); DG(18:4(6Z,9Z,12Z,15Z)/22:4(7Z,10Z,13Z,16Z)/0:0); DG(18:4(6Z,9Z,12Z,15Z)/22:5(4Z,7Z,10Z,13Z,16Z)/0:0); DG(18:4(6Z,9Z,12Z,15Z)/22:5(7Z,10Z,13Z,16Z,19Z)/0:0); DG(18:4(6Z,9Z,12Z,15Z)/22:6(4Z,7Z,10Z,13Z,16Z,19Z)/0:0); DG(18:4(6Z,9Z,12Z,15Z)/24:0/0:0); DG(18:4(6Z,9Z,12Z,15Z)/24:1(15Z)/0:0); DG(20:0/14:0/0:0); DG(20:0/14:1(9Z)/0:0); DG(20:0/15:0/0:0); DG(20:0/16:0/0:0); DG(20:0/16:1(9Z)/0:0); DG(20:0/18:0/0:0); DG(20:0/18:1(11Z)/0:0); DG(20:0/18:1(9Z)/0:0); DG(20:0/18:2(9Z,12Z)/0:0); DG(20:0/18:3(6Z,9Z,12Z)/0:0); DG(20:0/18:3(9Z,12Z,15Z)/0:0); DG(20:0/18:4(6Z,9Z,12Z,15Z)/0:0); DG(20:0/20:0/0:0); DG(20:0/20:1(11Z)/0:0); DG(20:0/20:2(11Z,14Z)/0:0); DG(20:0/20:3(5Z,8Z,11Z)/0:0); DG(20:0/20:3(8Z,11Z,14Z)/0:0); DG(20:0/20:4(5Z,8Z,11Z,14Z)/0:0); DG(20:0/20:4(8Z,11Z,14Z,17Z)/0:0); DG(20:0/20:5(5Z,8Z,11Z,14Z,17Z)/0:0); DG(20:0/22:0/0:0); DG(20:0/22:1(13Z)/0:0); DG(20:0/22:2(13Z,16Z)/0:0); DG(20:0/22:4(7Z,10Z,13Z,16Z)/0:0); DG(20:0/22:5(4Z,7Z,10Z,13Z,16Z)/0:0); DG(20:0/22:5(7Z,10Z,13Z,16Z,19Z)/0:0); DG(20:0/22:6(4Z,7Z,10Z,13Z,16Z,19Z)/0:0); DG(20:0/24:0/0:0); DG(20:0/24:1(15Z)/0:0); DG(20:1(11Z)/14:0/0:0); DG(20:1(11Z)/14:1(9Z)/0:0); DG(20:1(11Z)/15:0/0:0); DG(20:1(11Z)/16:0/0:0); DG(20:1(11Z)/16:1(9Z)/0:0); DG(20:1(11Z)/18:0/0:0); DG(20:1(11Z)/18:1(11Z)/0:0); DG(20:1(11Z)/18:1(9Z)/0:0); DG(20:1(11Z)/18:2(9Z,12Z)/0:0); DG(20:1(11Z)/18:3(6Z,9Z,12Z)/0:0); DG(20:1(11Z)/18:3(9Z,12Z,15Z)/0:0); DG(20:1(11Z)/18:4(6Z,9Z,12Z,15Z)/0:0); DG(20:1(11Z)/20:0/0:0); DG(20:1(11Z)/20:1(11Z)/0:0); DG(20:1(11Z)/20:2(11Z,14Z)/0:0); DG(20:1(11Z)/20:3(5Z,8Z,11Z)/0:0); DG(20:1(11Z)/20:3(8Z,11Z,14Z)/0:0); DG(20:1(11Z)/20:4(5Z,8Z,11Z,14Z)/0:0); DG(20:1(11Z)/20:4(8Z,11Z,14Z,17Z)/0:0); DG(20:1(11Z)/20:5(5Z,8Z,11Z,14Z,17Z)/0:0); DG(20:1(11Z)/22:0/0:0); DG(20:1(11Z)/22:1(13Z)/0:0); DG(20:1(11Z)/22:2(13Z,16Z)/0:0); DG(20:1(11Z)/22:4(7Z,10Z,13Z,16Z)/0:0); DG(20:1(11Z)/22:5(4Z,7Z,10Z,13Z,16Z)/0:0); DG(20:1(11Z)/22:5(7Z,10Z,13Z,16Z,19Z)/0:0); DG(20:1(11Z)/22:6(4Z,7Z,10Z,13Z,16Z,19Z)/0:0); DG(20:1(11Z)/24:0/0:0); DG(20:1(11Z)/24:1(15Z)/0:0); DG(20:2(11Z,14Z)/14:0/0:0); DG(20:2(11Z,14Z)/14:1(9Z)/0:0); DG(20:2(11Z,14Z)/15:0/0:0); DG(20:2(11Z,14Z)/16:0/0:0); DG(20:2(11Z,14Z)/16:1(9Z)/0:0); DG(20:2(11Z,14Z)/18:0/0:0); DG(20:2(11Z,14Z)/18:1(11Z)/0:0); DG(20:2(11Z,14Z)/18:1(9Z)/0:0); DG(20:2(11Z,14Z)/18:2(9Z,12Z)/0:0); DG(20:2(11Z,14Z)/18:3(6Z,9Z,12Z)/0:0); DG(20:2(11Z,14Z)/18:3(9Z,12Z,15Z)/0:0); DG(20:2(11Z,14Z)/18:4(6Z,9Z,12Z,15Z)/0:0); DG(20:2(11Z,14Z)/20:0/0:0); DG(20:2(11Z,14Z)/20:1(11Z)/0:0); DG(20:2(11Z,14Z)/20:2(11Z,14Z)/0:0); DG(20:2(11Z,14Z)/20:3(5Z,8Z,11Z)/0:0); DG(20:2(11Z,14Z)/20:3(8Z,11Z,14Z)/0:0); DG(20:2(11Z,14Z)/20:4(5Z,8Z,11Z,14Z)/0:0); DG(20:2(11Z,14Z)/20:4(8Z,11Z,14Z,17Z)/0:0); DG(20:2(11Z,14Z)/20:5(5Z,8Z,11Z,14Z,17Z)/0:0); DG(20:2(11Z,14Z)/22:0/0:0); DG(20:2(11Z,14Z)/22:1(13Z)/0:0); DG(20:2(11Z,14Z)/22:2(13Z,16Z)/0:0); DG(20:2(11Z,14Z)/22:4(7Z,10Z,13Z,16Z)/0:0); DG(20:2(11Z,14Z)/22:5(4Z,7Z,10Z,13Z,16Z)/0:0); DG(20:2(11Z,14Z)/22:5(7Z,10Z,13Z,16Z,19Z)/0:0); DG(20:2(11Z,14Z)/22:6(4Z,7Z,10Z,13Z,16Z,19Z)/0:0); DG(20:2(11Z,14Z)/24:0/0:0); DG(20:2(11Z,14Z)/24:1(15Z)/0:0); DG(20:3(5Z,8Z,11Z)/14:0/0:0); DG(20:3(5Z,8Z,11Z)/14:1(9Z)/0:0); DG(20:3(5Z,8Z,11Z)/15:0/0:0); DG(20:3(5Z,8Z,11Z)/16:0/0:0); DG(20:3(5Z,8Z,11Z)/16:1(9Z)/0:0); DG(20:3(5Z,8Z,11Z)/18:0/0:0); DG(20:3(5Z,8Z,11Z)/18:1(11Z)/0:0); DG(20:3(5Z,8Z,11Z)/18:1(9Z)/0:0); DG(20:3(5Z,8Z,11Z)/18:2(9Z,12Z)/0:0); DG(20:3(5Z,8Z,11Z)/18:3(6Z,9Z,12Z)/0:0); DG(20:3(5Z,8Z,11Z)/18:3(9Z,12Z,15Z)/0:0); DG(20:3(5Z,8Z,11Z)/18:4(6Z,9Z,12Z,15Z)/0:0); DG(20:3(5Z,8Z,11Z)/20:0/0:0); DG(20:3(5Z,8Z,11Z)/20:1(11Z)/0:0); DG(20:3(5Z,8Z,11Z)/20:2(11Z,14Z)/0:0); DG(20:3(5Z,8Z,11Z)/20:3(5Z,8Z,11Z)/0:0); DG(20:3(5Z,8Z,11Z)/20:3(8Z,11Z,14Z)/0:0); DG(20:3(5Z,8Z,11Z)/20:4(5Z,8Z,11Z,14Z)/0:0); DG(20:3(5Z,8Z,11Z)/20:4(8Z,11Z,14Z,17Z)/0:0); DG(20:3(5Z,8Z,11Z)/20:5(5Z,8Z,11Z,14Z,17Z)/0:0); DG(20:3(5Z,8Z,11Z)/22:0/0:0); DG(20:3(5Z,8Z,11Z)/22:1(13Z)/0:0); DG(20:3(5Z,8Z,11Z)/22:2(13Z,16Z)/0:0); DG(20:3(5Z,8Z,11Z)/22:4(7Z,10Z,13Z,16Z)/0:0); DG(20:3(5Z,8Z,11Z)/22:5(4Z,7Z,10Z,13Z,16Z)/0:0); DG(20:3(5Z,8Z,11Z)/22:5(7Z,10Z,13Z,16Z,19Z)/0:0); DG(20:3(5Z,8Z,11Z)/22:6(4Z,7Z,10Z,13Z,16Z,19Z)/0:0); DG(20:3(5Z,8Z,11Z)/24:0/0:0); DG(20:3(5Z,8Z,11Z)/24:1(15Z)/0:0); DG(20:3(8Z,11Z,14Z)/14:0/0:0); DG(20:3(8Z,11Z,14Z)/14:1(9Z)/0:0); DG(20:3(8Z,11Z,14Z)/15:0/0:0); DG(20:3(8Z,11Z,14Z)/16:0/0:0); DG(20:3(8Z,11Z,14Z)/16:1(9Z)/0:0); DG(20:3(8Z,11Z,14Z)/18:0/0:0); DG(20:3(8Z,11Z,14Z)/18:1(11Z)/0:0); DG(20:3(8Z,11Z,14Z)/18:1(9Z)/0:0); DG(20:3(8Z,11Z,14Z)/18:2(9Z,12Z)/0:0); DG(20:3(8Z,11Z,14Z)/18:3(6Z,9Z,12Z)/0:0); DG(20:3(8Z,11Z,14Z)/18:3(9Z,12Z,15Z)/0:0); DG(20:3(8Z,11Z,14Z)/18:4(6Z,9Z,12Z,15Z)/0:0); DG(20:3(8Z,11Z,14Z)/20:0/0:0); DG(20:3(8Z,11Z,14Z)/20:1(11Z)/0:0); DG(20:3(8Z,11Z,14Z)/20:2(11Z,14Z)/0:0); DG(20:3(8Z,11Z,14Z)/20:3(5Z,8Z,11Z)/0:0); DG(20:3(8Z,11Z,14Z)/20:3(8Z,11Z,14Z)/0:0); DG(20:3(8Z,11Z,14Z)/20:4(5Z,8Z,11Z,14Z)/0:0); DG(20:3(8Z,11Z,14Z)/20:4(8Z,11Z,14Z,17Z)/0:0); DG(20:3(8Z,11Z,14Z)/20:5(5Z,8Z,11Z,14Z,17Z)/0:0); DG(20:3(8Z,11Z,14Z)/22:0/0:0); DG(20:3(8Z,11Z,14Z)/22:1(13Z)/0:0); DG(20:3(8Z,11Z,14Z)/22:2(13Z,16Z)/0:0); DG(20:3(8Z,11Z,14Z)/22:4(7Z,10Z,13Z,16Z)/0:0); DG(20:3(8Z,11Z,14Z)/22:5(4Z,7Z,10Z,13Z,16Z)/0:0); DG(20:3(8Z,11Z,14Z)/22:5(7Z,10Z,13Z,16Z,19Z)/0:0); DG(20:3(8Z,11Z,14Z)/22:6(4Z,7Z,10Z,13Z,16Z,19Z)/0:0); DG(20:3(8Z,11Z,14Z)/24:0/0:0); DG(20:3(8Z,11Z,14Z)/24:1(15Z)/0:0); DG(20:4(5Z,8Z,11Z,14Z)/14:0/0:0); DG(20:4(5Z,8Z,11Z,14Z)/14:1(9Z)/0:0); DG(20:4(5Z,8Z,11Z,14Z)/15:0/0:0); DG(20:4(5Z,8Z,11Z,14Z)/16:0/0:0); DG(20:4(5Z,8Z,11Z,14Z)/16:1(9Z)/0:0); DG(20:4(5Z,8Z,11Z,14Z)/18:0/0:0); DG(20:4(5Z,8Z,11Z,14Z)/18:1(11Z)/0:0); DG(20:4(5Z,8Z,11Z,14Z)/18:1(9Z)/0:0); DG(20:4(5Z,8Z,11Z,14Z)/18:2(9Z,12Z)/0:0); DG(20:4(5Z,8Z,11Z,14Z)/18:3(6Z,9Z,12Z)/0:0); DG(20:4(5Z,8Z,11Z,14Z)/18:3(9Z,12Z,15Z)/0:0); DG(20:4(5Z,8Z,11Z,14Z)/18:4(6Z,9Z,12Z,15Z)/0:0); DG(20:4(5Z,8Z,11Z,14Z)/20:0/0:0); DG(20:4(5Z,8Z,11Z,14Z)/20:1(11Z)/0:0); DG(20:4(5Z,8Z,11Z,14Z)/20:2(11Z,14Z)/0:0); DG(20:4(5Z,8Z,11Z,14Z)/20:3(5Z,8Z,11Z)/0:0); DG(20:4(5Z,8Z,11Z,14Z)/20:3(8Z,11Z,14Z)/0:0); DG(20:4(5Z,8Z,11Z,14Z)/20:4(5Z,8Z,11Z,14Z)/0:0); DG(20:4(5Z,8Z,11Z,14Z)/20:4(8Z,11Z,14Z,17Z)/0:0); DG(20:4(5Z,8Z,11Z,14Z)/20:5(5Z,8Z,11Z,14Z,17Z)/0:0); DG(20:4(5Z,8Z,11Z,14Z)/22:0/0:0); DG(20:4(5Z,8Z,11Z,14Z)/22:1(13Z)/0:0); DG(20:4(5Z,8Z,11Z,14Z)/22:2(13Z,16Z)/0:0); DG(20:4(5Z,8Z,11Z,14Z)/22:4(7Z,10Z,13Z,16Z)/0:0); DG(20:4(5Z,8Z,11Z,14Z)/22:5(4Z,7Z,10Z,13Z,16Z)/0:0); DG(20:4(5Z,8Z,11Z,14Z)/22:5(7Z,10Z,13Z,16Z,19Z)/0:0); DG(20:4(5Z,8Z,11Z,14Z)/22:6(4Z,7Z,10Z,13Z,16Z,19Z)/0:0); DG(20:4(5Z,8Z,11Z,14Z)/24:0/0:0); DG(20:4(5Z,8Z,11Z,14Z)/24:1(15Z)/0:0); DG(20:4(8Z,11Z,14Z,17Z)/14:0/0:0); DG(20:4(8Z,11Z,14Z,17Z)/14:1(9Z)/0:0); DG(20:4(8Z,11Z,14Z,17Z)/15:0/0:0); DG(20:4(8Z,11Z,14Z,17Z)/16:0/0:0); DG(20:4(8Z,11Z,14Z,17Z)/16:1(9Z)/0:0); DG(20:4(8Z,11Z,14Z,17Z)/18:0/0:0); DG(20:4(8Z,11Z,14Z,17Z)/18:1(11Z)/0:0); DG(20:4(8Z,11Z,14Z,17Z)/18:1(9Z)/0:0); DG(20:4(8Z,11Z,14Z,17Z)/18:2(9Z,12Z)/0:0); DG(20:4(8Z,11Z,14Z,17Z)/18:3(6Z,9Z,12Z)/0:0); DG(20:4(8Z,11Z,14Z,17Z)/18:3(9Z,12Z,15Z)/0:0); DG(20:4(8Z,11Z,14Z,17Z)/18:4(6Z,9Z,12Z,15Z)/0:0); DG(20:4(8Z,11Z,14Z,17Z)/20:0/0:0); DG(20:4(8Z,11Z,14Z,17Z)/20:1(11Z)/0:0); DG(20:4(8Z,11Z,14Z,17Z)/20:2(11Z,14Z)/0:0); DG(20:4(8Z,11Z,14Z,17Z)/20:3(5Z,8Z,11Z)/0:0); DG(20:4(8Z,11Z,14Z,17Z)/20:3(8Z,11Z,14Z)/0:0); DG(20:4(8Z,11Z,14Z,17Z)/20:4(5Z,8Z,11Z,14Z)/0:0); DG(20:4(8Z,11Z,14Z,17Z)/20:4(8Z,11Z,14Z,17Z)/0:0); DG(20:4(8Z,11Z,14Z,17Z)/20:5(5Z,8Z,11Z,14Z,17Z)/0:0); DG(20:4(8Z,11Z,14Z,17Z)/22:0/0:0); DG(20:4(8Z,11Z,14Z,17Z)/22:1(13Z)/0:0); DG(20:4(8Z,11Z,14Z,17Z)/22:2(13Z,16Z)/0:0); DG(20:4(8Z,11Z,14Z,17Z)/22:4(7Z,10Z,13Z,16Z)/0:0); DG(20:4(8Z,11Z,14Z,17Z)/22:5(4Z,7Z,10Z,13Z,16Z)/0:0); DG(20:4(8Z,11Z,14Z,17Z)/22:5(7Z,10Z,13Z,16Z,19Z)/0:0); DG(20:4(8Z,11Z,14Z,17Z)/22:6(4Z,7Z,10Z,13Z,16Z,19Z)/0:0); DG(20:4(8Z,11Z,14Z,17Z)/24:0/0:0); DG(20:4(8Z,11Z,14Z,17Z)/24:1(15Z)/0:0); DG(20:5(5Z,8Z,11Z,14Z,17Z)/14:0/0:0); DG(20:5(5Z,8Z,11Z,14Z,17Z)/14:1(9Z)/0:0); DG(20:5(5Z,8Z,11Z,14Z,17Z)/15:0/0:0); DG(20:5(5Z,8Z,11Z,14Z,17Z)/16:0/0:0); DG(20:5(5Z,8Z,11Z,14Z,17Z)/16:1(9Z)/0:0); DG(20:5(5Z,8Z,11Z,14Z,17Z)/18:0/0:0); DG(20:5(5Z,8Z,11Z,14Z,17Z)/18:1(11Z)/0:0); DG(20:5(5Z,8Z,11Z,14Z,17Z)/18:1(9Z)/0:0); DG(20:5(5Z,8Z,11Z,14Z,17Z)/18:2(9Z,12Z)/0:0); DG(20:5(5Z,8Z,11Z,14Z,17Z)/18:3(6Z,9Z,12Z)/0:0); DG(20:5(5Z,8Z,11Z,14Z,17Z)/18:3(9Z,12Z,15Z)/0:0); DG(20:5(5Z,8Z,11Z,14Z,17Z)/18:4(6Z,9Z,12Z,15Z)/0:0); DG(20:5(5Z,8Z,11Z,14Z,17Z)/20:0/0:0); DG(20:5(5Z,8Z,11Z,14Z,17Z)/20:1(11Z)/0:0); DG(20:5(5Z,8Z,11Z,14Z,17Z)/20:2(11Z,14Z)/0:0); DG(20:5(5Z,8Z,11Z,14Z,17Z)/20:3(5Z,8Z,11Z)/0:0); DG(20:5(5Z,8Z,11Z,14Z,17Z)/20:3(8Z,11Z,14Z)/0:0); DG(20:5(5Z,8Z,11Z,14Z,17Z)/20:4(5Z,8Z,11Z,14Z)/0:0); DG(20:5(5Z,8Z,11Z,14Z,17Z)/20:4(8Z,11Z,14Z,17Z)/0:0); DG(20:5(5Z,8Z,11Z,14Z,17Z)/20:5(5Z,8Z,11Z,14Z,17Z)/0:0); DG(20:5(5Z,8Z,11Z,14Z,17Z)/22:0/0:0); DG(20:5(5Z,8Z,11Z,14Z,17Z)/22:1(13Z)/0:0); DG(20:5(5Z,8Z,11Z,14Z,17Z)/22:2(13Z,16Z)/0:0); DG(20:5(5Z,8Z,11Z,14Z,17Z)/22:4(7Z,10Z,13Z,16Z)/0:0); DG(20:5(5Z,8Z,11Z,14Z,17Z)/22:5(4Z,7Z,10Z,13Z,16Z)/0:0); DG(20:5(5Z,8Z,11Z,14Z,17Z)/22:5(7Z,10Z,13Z,16Z,19Z)/0:0); DG(20:5(5Z,8Z,11Z,14Z,17Z)/22:6(4Z,7Z,10Z,13Z,16Z,19Z)/0:0); DG(20:5(5Z,8Z,11Z,14Z,17Z)/24:0/0:0); DG(20:5(5Z,8Z,11Z,14Z,17Z)/24:1(15Z)/0:0); DG(22:0/14:0/0:0); DG(22:0/14:1(9Z)/0:0); DG(22:0/15:0/0:0); DG(22:0/16:0/0:0); DG(22:0/16:1(9Z)/0:0); DG(22:0/18:0/0:0); DG(22:0/18:1(11Z)/0:0); DG(22:0/18:1(9Z)/0:0); DG(22:0/18:2(9Z,12Z)/0:0); DG(22:0/18:3(6Z,9Z,12Z)/0:0); DG(22:0/18:3(9Z,12Z,15Z)/0:0); DG(22:0/18:4(6Z,9Z,12Z,15Z)/0:0); DG(22:0/20:0/0:0); DG(22:0/20:1(11Z)/0:0); DG(22:0/20:2(11Z,14Z)/0:0); DG(22:0/20:3(5Z,8Z,11Z)/0:0); DG(22:0/20:3(8Z,11Z,14Z)/0:0); DG(22:0/20:4(5Z,8Z,11Z,14Z)/0:0); DG(22:0/20:4(8Z,11Z,14Z,17Z)/0:0); DG(22:0/20:5(5Z,8Z,11Z,14Z,17Z)/0:0)